NP_bin_50_pep (JianfengLiu1/Biohydrogen_GEMs_iMeta): Histidine metabolism
Organism: an organism or community that the file does not name
11 reactions and 9 genes.
The model file names no subsystems; reactions are grouped by the subsystem or pathway that their identifiers have in BiGG, VMH, KEGG or MetaCyc, so a group may be only a fragment of its pathway.

reaction | equation | compartment | EC | gene rule | PMID
NFORGLUAH: N-Formyl-L-glutamate amidohydrolase | N-Formyl-L-glutamate + H2O => Formate + L-Glutamate + H+ | cytosol | 3.5.1.68 | - | -
HSTPT: Histidinol-phosphate transaminase | L-Glutamate + 3-(Imidazol-4-yl)-2-oxopropyl phosphate => 2-Oxoglutarate + L-Histidinol phosphate | cytosol | 2.6.1.9 | NP_bin_50_GM001177 | -
HISTP: Histidinol-phosphatase | H2O + L-Histidinol phosphate => L-Histidinol + Phosphate | cytosol | 3.1.3.15 | NP_bin_50_GM001178 | -
HISTD: Histidinol dehydrogenase | H2O + L-Histidinol + 2 Nicotinamide adenine dinucleotide => 3 H+ + L-Histidine + 2 Nicotinamide adenine dinucleotide - reduced | cytosol | 1.1.1.23 | NP_bin_50_GM001176 | -
PRPPS: Phosphoribosylpyrophosphate synthetase | ATP + Alpha-D-Ribose 5-phosphate <=> AMP + H+ + 5-Phospho-alpha-D-ribose 1-diphosphate | cytosol | 2.7.6.1 | - | -
ATPPRT: ATP phosphoribosyltransferase | ATP + 5-Phospho-alpha-D-ribose 1-diphosphate => Diphosphate + 1-(5-Phosphoribosyl)-ATP | cytosol | 2.4.2.17 | NP_bin_50_GM001175 | -
PRATPP: Phosphoribosyl-ATP pyrophosphatase | H2O + 1-(5-Phosphoribosyl)-ATP => H+ + Diphosphate + 1-(5-Phosphoribosyl)-AMP | cytosol | 3.6.1.31 | NP_bin_50_GM001182 or NP_bin_50_GM001183 | -
PRAMPC: Phosphoribosyl-AMP cyclohydrolase | H2O + 1-(5-Phosphoribosyl)-AMP => 1-(5-Phosphoribosyl)-5-[(5-phosphoribosylamino)methylideneamino]imidazole-4-carboxamide | cytosol | 3.5.4.19 | NP_bin_50_GM001182 | -
PRMICI: 1-(5-phosphoribosyl)-5-[(5-phosphoribosylamino)methylideneamino)imidazole-4-carboxamide isomerase | 1-(5-Phosphoribosyl)-5-[(5-phosphoribosylamino)methylideneamino]imidazole-4-carboxamide <=> 5-[(5-phospho-1-deoxyribulos-1-ylamino)methylideneamino]-1-(5-phosphoribosyl)imidazole-4-carboxamide | cytosol | 5.3.1.16 | NP_bin_50_GM001180 | -
IG3PS: Imidazole-glycerol-3-phosphate synthase | L-Glutamine + 5-[(5-phospho-1-deoxyribulos-1-ylamino)methylideneamino]-1-(5-phosphoribosyl)imidazole-4-carboxamide => 5-Amino-1-(5-Phospho-D-ribosyl)imidazole-4-carboxamide + D-erythro-1-(Imidazol-4-yl)glycerol 3-phosphate + L-Glutamate + H+ | cytosol | 2.4.2.-, 4.1.3.- | NP_bin_50_GM001179 or NP_bin_50_GM001181 or (NP_bin_50_GM001179 and NP_bin_50_GM001181) | -
IGPDH: Imidazoleglycerol-phosphate dehydratase | D-erythro-1-(Imidazol-4-yl)glycerol 3-phosphate => H2O + 3-(Imidazol-4-yl)-2-oxopropyl phosphate | cytosol | 4.2.1.19 | NP_bin_50_GM001178 | -